Path2Models BMID000000142603: Naphthalene degradation
Organism: Cyanobium gracile (strain ATCC 27147 / PCC 6307)
2 reactions and 2 genes.
The model assigns no subsystems; reactions are grouped by the KEGG pathway of their KEGG reaction, so a group may be only a fragment of its pathway. Arrows are two-way because the pipeline did not curate directions.

1. 1-hydroxymethylnaphthalene:NAD+ oxidoreductase (MNXR16994_i), EC 1.1.1.1
   H(+) + NADH(2-) + 1-naphthaldehyde <-> (1-naphthyl)methanol + NAD(+)  (intracellular)
   Genes: Cyagr_0584 or Cyagr_1908

2. (2-naphthyl)methanol:NAD+ oxidoreductase (MNXR12173_i), EC 1.1.1.1, 1.1.1.90
   H(+) + NADH(2-) + 2-naphthaldehyde <-> (2-naphthyl)methanol + NAD(+)  (intracellular)
   Genes: Cyagr_0584 or Cyagr_1908